Transport, extracellular in an organism or community that the file does not name
Subsystem of CL_bin_4_pep (JianfengLiu1/Biohydrogen_GEMs_iMeta), a genome-scale metabolic model of an organism or community that the file does not name. It holds 24 reactions and 13 genes.
The model file names no subsystems; reactions are grouped by the subsystem or pathway that their identifiers have in BiGG, VMH, KEGG or MetaCyc, so a group may be only a fragment of its pathway.

reaction | equation | compartment | EC | gene rule | PMID
2MBALDt: 2 Methylbutanal transport  extracellular | 2 methylbutyraldehyde [cytosol] ⇌ 2 methylbutyraldehyde [extracellular space] | several | - | - | -
ACALDt: Acetaldehyde reversible transport | Acetaldehyde [extracellular space] ⇌ Acetaldehyde [cytosol] | several | - | none (spontaneous) | -
ACNAMt2: N-acetylneuraminate proton symport | N-Acetylneuraminate [extracellular space] + H+ [extracellular space] → N-Acetylneuraminate [cytosol] + H+ [cytosol] | several | - | CL_bin_4_GM002050 | -
BZt: Benzoate transport (diffusion) | Benzoate [extracellular space] ⇌ Benzoate [cytosol] | several | - | none (spontaneous) | -
CO2t: CO2 transporter via diffusion | CO2 [extracellular space] ⇌ CO2 [cytosol] | several | - | none (spontaneous) | -
DRIBabc: Deoxyribose transport via ABC system | ATP [cytosol] + Deoxyribose [extracellular space] + H2O [cytosol] → ADP [cytosol] + Deoxyribose [cytosol] + H+ [cytosol] + Phosphate [cytosol] | several | - | CL_bin_4_GM001069 | -
FE2t: Iron  II  transport | Fe2+ [extracellular space] → Fe2+ [cytosol] | several | - | CL_bin_4_GM000209 or CL_bin_4_GM001278 or CL_bin_4_GM001449 or CL_bin_4_GM001663 | -
GCALDt: Glycoaldehydye reversible transport | Glycolaldehyde [extracellular space] ⇌ Glycolaldehyde [cytosol] | several | - | - | -
GLYCt: Glycerol transport via channel | Glycerol [cytosol] ⇌ Glycerol [extracellular space] | several | - | - | -
GUAt: Guanine transport | Guanine [extracellular space] ⇌ Guanine [cytosol] | several | - | CL_bin_4_GM001010 | -
GUAt2r: Guanine reversible transport via proton symport | Guanine [extracellular space] + H+ [extracellular space] → Guanine [cytosol] + H+ [cytosol] | several | - | CL_bin_4_GM000188 | -
H2Ot: H2O transport via diffusion | H2O [extracellular space] ⇌ H2O [cytosol] | several | - | none (spontaneous) | -
HMR_9638: HMR 9638 | 4-Aminobutanal [cytosol] ⇌ 4-Aminobutanal [extracellular space] | several | - | - | -
HXANt2r: Hypoxanthine reversible transport via proton symport | H+ [extracellular space] + Hypoxanthine [extracellular space] → H+ [cytosol] + Hypoxanthine [cytosol] | several | - | CL_bin_4_GM000188 | -
MALTt2: Maltose transport in via proton symport | H+ [extracellular space] + Maltose [extracellular space] → H+ [cytosol] + Maltose [cytosol] | several | - | CL_bin_4_GM002050 | -
MANt2: D mannose transport in via proton symport | H+ [extracellular space] + D-Mannose [extracellular space] → H+ [cytosol] + D-Mannose [cytosol] | several | - | CL_bin_4_GM002050 | -
NACt: Nicotinic acid transport | Nicotinate [extracellular space] ⇌ Nicotinate [cytosol] | several | - | CL_bin_4_GM001425 | -
NAt3_1: Sodium proton antiporter  HNA is 11 | H+ [extracellular space] + Sodium [cytosol] → H+ [cytosol] + Sodium [extracellular space] | several | - | CL_bin_4_GM000836 | -
PIt2r: Phosphate reversible transport via symport | H+ [extracellular space] + Phosphate [extracellular space] → H+ [cytosol] + Phosphate [cytosol] | several | - | CL_bin_4_GM001319 | -
PROt2r: L proline reversible transport via proton symport | H+ [extracellular space] + L-Proline [extracellular space] → H+ [cytosol] + L-Proline [cytosol] | several | - | CL_bin_4_GM002010 | -
PROt4: Na+/Proline-L symporter | Sodium [extracellular space] + L-Proline [extracellular space] → Sodium [cytosol] + L-Proline [cytosol] | several | - | CL_bin_4_GM002010 | -
SPMDt3i: Spermidine transport in via proton antiport | H+ [extracellular space] + Spermidine [cytosol] → H+ [cytosol] + Spermidine [extracellular space] | several | - | - | -
THYMt: Thymine reversible transport via facilated diffusion | Thymine [extracellular space] ⇌ Thymine [cytosol] | several | - | CL_bin_4_GM001010 | -
URAt: Uracil transport via facilated diffusion | Uracil [extracellular space] ⇌ Uracil [cytosol] | several | - | CL_bin_4_GM000212 or CL_bin_4_GM001010 | -

Genes: CL_bin_4_GM002050, CL_bin_4_GM001069, CL_bin_4_GM000209, CL_bin_4_GM001278, CL_bin_4_GM001449, CL_bin_4_GM001663, CL_bin_4_GM001010, CL_bin_4_GM000188, CL_bin_4_GM001425, CL_bin_4_GM000836, CL_bin_4_GM001319, CL_bin_4_GM002010, CL_bin_4_GM000212